AGORA2 Helicobacter pylori Puno120: Pentose phosphate pathway
Organism: Helicobacter pylori Puno120
19 reactions and 16 genes.
Reactions are grouped by the subsystem they have in other AGORA2 strains.

1. arabinose isomerase, EC 5.3.1.3
   D-Arabinose <=> D-ribulose  (cytoplasm)

2. D-ribulokinase (reversible), EC 2.7.1.16, 2.7.1.47
   ATP + D-ribulose <=> ADP + H+ + D-ribulose 5-phosphate(2-)  (cytoplasm)
   Genes: HPPN120_RS00520 or WP_000733651.1

3. Ribulose 5-Phosphate 3-Epimerase, EC 5.1.3.1
   D-ribulose 5-phosphate(2-) <=> D-xylulose 5-phosphate(2-)  (cytoplasm)
   Genes: HPPN120_RS07455 or WP_000861445.1

4. D-xylulose-5-phosphate:thiamin diphosphate glycolaldehydetransferase
   H+ + Thiamine diphosphate + D-xylulose 5-phosphate(2-) <=> alpha,beta-Dihydroxyethyl-ThDP + Glyceraldehyde 3-phosphate  (cytoplasm)
   Genes: WP_014536873.1

5. Transaldolase, EC 2.2.1.2
   Glyceraldehyde 3-phosphate + Sedoheptulose 7-phosphate <=> D-Erythrose 4-phosphate + D-Fructose 6-phosphate  (cytoplasm)
   Genes: 1055528.4.1456_41.peg

6. Sedoheptulose 1,7-bisphosphate D-glyceraldehyde-3-phosphate-lyase, EC 4.1.2.13
   Sedoheptulose 1,7-bisphosphate <=> Dihydroxyacetone phosphate + D-Erythrose 4-phosphate  (cytoplasm)
   Genes: HPPN120_RS00860

7. Transketolase, EC 2.2.1.1
   D-Erythrose 4-phosphate + D-xylulose 5-phosphate(2-) <=> D-Fructose 6-phosphate + Glyceraldehyde 3-phosphate  (cytoplasm)
   Genes: 1055528.4.363_42.peg

8. Transketolase, EC 2.2.1.1
   alpha-D-Ribose 5-phosphate + D-xylulose 5-phosphate(2-) <=> Glyceraldehyde 3-phosphate + Sedoheptulose 7-phosphate  (cytoplasm)
   Genes: 1055528.4.363_42.peg

9. Ribose-5-Phosphate Isomerase, EC 5.3.1.6
   alpha-D-Ribose 5-phosphate <=> D-ribulose 5-phosphate(2-)  (cytoplasm)
   Genes: 1055528.4.558_40.peg

10. beta-D-Glucose-6-phosphateNADP+ 1-oxoreductase, EC 1.1.1.49
   beta-D-glucose 6-phosphate + NADP+ <=> 6-phospho-D-glucono-1,5-lactone + H+ + NADPH  (cytoplasm)
   Genes: 1055528.4.1058_46.peg

11. Glucose 6-Phosphate Dehydrogenase, EC 1.1.1.363, 1.1.1.49
   D-Glucose 6-phosphate + NADP+ <=> 6-phospho-D-glucono-1,5-lactone + H+ + NADPH  (cytoplasm)
   Genes: 1055528.4.1058_46.peg

12. 6-Phosphogluconolactonase, EC 3.1.1.31
   6-phospho-D-glucono-1,5-lactone + H2O => 6-Phospho-D-gluconate + H+  (cytoplasm)
   Genes: 1055528.4.1059_31.peg

13. 6-phosphogluconate dehydratase, EC 4.2.1.12
   6-Phospho-D-gluconate => 2-Dehydro-3-deoxy-D-gluconate 6-phosphate + H2O  (cytoplasm)
   Genes: 1055528.4.1057_2.peg

14. 2-dehydro-3-deoxy-phosphogluconate aldolase, EC 4.1.2.14
   2-Dehydro-3-deoxy-D-gluconate 6-phosphate => Glyceraldehyde 3-phosphate + Pyruvate  (cytoplasm)

15. Glucose dehydrogenase (ubiquinone-8 as acceptor), periplasmatic
   D-glucose [periplasm] + H2O [periplasm] + Ubiquinone-8 [cytoplasm] => D-gluconate [periplasm] + H+ [periplasm] + Ubiquinol-8 [cytoplasm]

16. gluconokinase, EC 2.7.1.12
   ATP + D-gluconate => 6-Phospho-D-gluconate + ADP + H+  (cytoplasm)

17. Phosphopentomutase, EC 5.4.2.-, 5.4.2.2, 5.4.2.7
   alpha-D-Ribose 1-phosphate <=> alpha-D-Ribose 5-phosphate  (cytoplasm)
   Genes: WP_001172168.1 or HPPN120_RS05545

18. Phosphoribosylpyrophosphate Synthetase, EC 2.7.6.1
   ATP + alpha-D-Ribose 5-phosphate <=> AMP + H+ + 5-Phospho-alpha-D-ribose 1-diphosphate  (cytoplasm)
   Genes: HPPN120_RS03505 or WP_001867498.1

19. 2-Deoxy-D-Ribose 1-Phosphate 1, 5-Phosphomutase Ec:5.4.2.7
   2-Deoxy-D-ribose 1-phosphate <=> 2-deoxy-D-ribose 5-phosphate(2-)  (cytoplasm)
   Genes: WP_001172168.1 or HPPN120_RS05545

Genes: 1055528.4.1057_2.peg, HPPN120_RS00860, 1055528.4.1058_46.peg, 1055528.4.1059_31.peg, WP_001172168.1, HPPN120_RS05545, HPPN120_RS03505, WP_001867498.1, HPPN120_RS00520, WP_000733651.1, HPPN120_RS07455, WP_000861445.1, 1055528.4.558_40.peg, 1055528.4.1456_41.peg, WP_014536873.1, 1055528.4.363_42.peg